# Cardiolipin Biosynthesis CL(12:0/i-19:0/i-21:0/a-25:0) (SMP0269167)

Organism: Mus musculus
Category: Metabolite Pathway / Metabolic

## Description
Cardiolipin (CL) is an important component of the inner mitochondrial membrane where it constitutes about 20% of the total lipid composition. It is essential for the optimal function of numerous enzymes that are involved in mitochondrial energy metabolism (Wikipedia). Cardiolipin biosynthesis occurs mainly in the mitochondria, but there also exists an alternative synthesis route for CDP-diacylglycerol that takes place in the endoplasmic reticulum. This second route may supplement this pathway. All membrane-localized enzymes are coloured dark green in the image. First, dihydroxyacetone phosphate (or glycerone phosphate) from glycolysis is used by the cytosolic enzyme glycerol-3-phosphate dehydrogenase [NAD(+)] to synthesize sn-glycerol 3-phosphate. Second, the mitochondrial outer membrane enzyme glycerol-3-phosphate acyltransferase esterifies an acyl-group to the sn-1 position of sn-glycerol 3-phosphate to form 1-acyl-sn-glycerol 3-phosphate (lysophosphatidic acid or LPA). Third, the enzyme 1-acyl-sn-glycerol-3-phosphate acyltransferase converts LPA into phosphatidic acid (PA or 1,2-diacyl-sn-glycerol 3-phosphate) by esterifying an acyl-group to the sn-2 position of the glycerol backbone. PA is then transferred to the inner mitochondrial membrane to continue cardiolipin synthesis. Fourth, magnesium-dependent phosphatidate cytidylyltransferase catalyzes the conversion of PA into CDP-diacylglycerol. Fifth, CDP-diacylglycerol--glycerol-3-phosphate 3-phosphatidyltransferase synthesizes phosphatidylglycerophosphate (PGP). Sixth, phosphatidylglycerophosphatase and protein-tyrosine phosphatase dephosphorylates PGP to form phosphatidylglycerol (PG). Last, cardiolipin synthase catalyzes the synthesis of cardiolipin by transferring a phosphatidyl group from a second CDP-diacylglycerol to PG. It requires a divalent metal cation cofactor.

## References
PMID 3027100, PMID 3755721, PMID 3015943, PMID 1721057, PMID 16682971, PMID 16141072